SRR9274951.asm1 (Gibbons-Lab/2021_microbiome_course_data): Cysteine Metabolism
Organism: an organism or community that the file does not name
13 reactions and 12 genes.
The model file names no subsystems; reactions are grouped by the subsystem or pathway that their identifiers have in BiGG, VMH, KEGG or MetaCyc, so a group may be only a fragment of its pathway.

- 3-Sulfino-L-alanine + 2-Oxoglutarate + H+ <-> 3-Sulfinopyruvate + L-Glutamate in the cytosol. 3-sulfino-alanine transaminase (irreversible) (EC 2.6.1.1), encoded by k141_2_13.
- Cys Gly + H2O -> L-Cysteine + Glycine in the cytosol. Alanyl aminopeptidase (cys-gly) (EC 3.4.11.1, 3.4.11.2, 3.4.11.23, 3.4.13.-, 3.4.13.18), encoded by k141_17_159 or k141_27_23.
- L-Cysteine + H2O -> Hydrogen sulfide + Ammonium + Pyruvate in the cytosol. Cysteine Desulfhydrase (EC 4.4.1.1, 4.4.1.28, 4.4.1.8), encoded by k141_24_163 or k141_24_181 or k141_24_20.
- O-Acetyl-L-serine + Hydrogen sulfide -> Acetate + L-Cysteine + H+ in the cytosol. Cysteine synthase (EC 2.5.1.47, 2.5.1.65), encoded by k141_24_182 or k141_24_70.
- L-Cysteine <-> L-Alanine + Sulfur in the cytosol. Cysteine desulfurase, encoded by k141_26_61.
- 2-Oxoglutarate + L-Cysteine -> L-Glutamate + Mercaptopyruvate in the cytosol. Cysteine transaminase (EC 2.6.1.1, 2.6.1.3), encoded by k141_10_12 or k141_2_13.
- O-Acetyl-L-serine + Hydrogen sulfide -> Acetate + L-Cysteine + H+ in the cytosol. Cysteine synthase (EC 2.5.1.47, 2.5.1.65), encoded by k141_24_182.
- 3-Sulfino-L-alanine + 2-Oxoglutarate + H+ -> 3-Sulfinopyruvate + L-Glutamate in the cytosol. ASPA2, encoded by k141_2_13.
- 3'-Phosphoadenylyl sulfate + Reduced thioredoxin -> 2 H+ + Adenosine 3',5'-bisphosphate + Sulfite + Oxidized thioredoxin in the cytosol. Phosphoadenylyl-sulfate reductase (thioredoxin) (EC 1.8.4.8), encoded by k141_12_13.
- Acetyl-CoA + L-Serine <-> O-Acetyl-L-serine + CoA in the cytosol. Serine O-acetyltransferase (EC 2.3.1.30), encoded by k141_17_116.
- O-Acetyl-L-serine + Reduced thioredoxin + Thiosulfate -> Acetate + L-Cysteine + H+ + Sulfite + Oxidized thioredoxin in the cytosol. Cysteine synthase  Thiosulfate (EC 2.5.1.47, 2.5.1.49, 4.2.99.8), encoded by k141_24_182 or k141_24_70.
- O-Acetyl-L-serine + Thiosulfate -> Acetate + S-Sulfo-L-cysteine in the cytosol. O-acetyl-L-serine sulfhydrylase (EC 2.5.1.47), encoded by k141_24_163 or k141_24_182.
- 2 Reduced glutathione + S-Sulfo-L-cysteine -> L-Cysteine + Oxidized glutathione + H+ + Sulfite in the cytosol. S-sulfo-L-cysteine sulfite lyase, no gene assigned.

Genes: k141_2_13, k141_24_182, k141_24_70, k141_17_159, k141_27_23, k141_24_163, k141_24_181, k141_24_20, k141_26_61, k141_10_12, k141_12_13, k141_17_116